Metabolic pathways - Halomonas campaniensis (part 5 of 9)
KEGG pathway hcs01100
Organism: Halomonas campaniensis (Prokaryotes > Bacteria > other Gammaproteobacteria > Halomonas)
Genes are placed on KEGG's reference pathway by orthology. The organism may not use every step.

## KDO2-lipid A biosynthesis, Raetz pathway, LpxL-LpxM type (module M00060, partly present)
(5) UDP-2,3-bis(3-hydroxytetradecanoyl)glucosamine + Lipid X <=> Lipid A disaccharide. UDP-2,3-bis(3-hydroxytetradecanoyl)glucosamine + Lipid X <=> UDP + Lipid A disaccharide (R04606, EC 2.4.1.182). Catalysed by lipid-A-disaccharide synthase: FF32_08875.
(6) Lipid A disaccharide <=> 2,3,2'3'-Tetrakis(3-hydroxytetradecanoyl)-D-glucosaminyl-1,6-beta-D-glucosamine 1,4'-bisphosphate. ATP + Lipid A disaccharide <=> ADP + 2,3,2'3'-Tetrakis(3-hydroxytetradecanoyl)-D-glucosaminyl-1,6-beta-D-glucosamine 1,4'-bisphosphate (R04657, EC 2.7.1.130). Catalysed by tetraacyldisaccharide 4'-kinase: FF32_17330.
(7) 2,3,2'3'-Tetrakis(3-hydroxytetradecanoyl)-D-glucosaminyl-1,6-beta-D-glucosamine 1,4'-bisphosphate <=> 3-Deoxy-D-manno-octulosonyl-lipid IV(A). 2,3,2'3'-Tetrakis(3-hydroxytetradecanoyl)-D-glucosaminyl-1,6-beta-D-glucosamine 1,4'-bisphosphate + CMP-3-deoxy-D-manno-octulosonate <=> 3-Deoxy-D-manno-octulosonyl-lipid IV(A) + CMP (R04658, EC 2.4.99.12). Catalysed by 3-deoxy-D-manno-octulosonic-acid transferase: FF32_06350.
(8) 3-Deoxy-D-manno-octulosonyl-lipid IV(A) <=> KDO2-lipid IVA. 3-Deoxy-D-manno-octulosonyl-lipid IV(A) + CMP-3-deoxy-D-manno-octulosonate <=> KDO2-lipid IVA + CMP (R05074, EC 2.4.99.13). Catalysed by 3-deoxy-D-manno-octulosonic-acid transferase: FF32_06350.
(9) KDO2-lipid IVA <=> Lauroyl-KDO2-lipid IV(A). Dodecanoyl-[acyl-carrier protein] + KDO2-lipid IVA <=> Lauroyl-KDO2-lipid IV(A) + Acyl-carrier protein (R05146, EC 2.3.1.241). Catalysed by Kdo2-lipid IVA lauroyltransferase/acyltransferase: FF32_01585, FF32_10830.
(10) Lauroyl-KDO2-lipid IV(A) <=> KDO2-lipid A. Reaction R05075. No gene is listed for this step.

## Methionine biosynthesis, aspartate => homoserine => methionine (module M00017, partly present)
(1) L-Aspartate <=> 4-Phospho-L-aspartate. Reaction R00480 (FF32_09740), as in step 1 of module M00016.
(2) 4-Phospho-L-aspartate <=> L-Aspartate 4-semialdehyde. Reaction R02291 (FF32_13965), as in step 2 of module M00016.
(3) L-Aspartate 4-semialdehyde <=> L-Homoserine. Reaction R01773 (FF32_08535), as in step 3 of module M00018. Alternatively: Reaction R01775 (FF32_08535), as in step 3 of module M00018.
(4) L-Homoserine <=> O-Succinyl-L-homoserine. Succinyl-CoA + L-Homoserine <=> CoA + O-Succinyl-L-homoserine (R01777, EC 2.3.1.46). Catalysed by homoserine O-acetyltransferase/O-succinyltransferase: metX (FF32_08085), FF32_09545.
(5) O-Succinyl-L-homoserine <=> L-Cystathionine. Reaction R03260. No gene is listed for this step.
(6) From the product of step 3: L-Homoserine <=> O-Phospho-L-homoserine. Reaction R01771 (FF32_02855), as in step 4 of module M00018.
(7) O-Phospho-L-homoserine <=> L-Cystathionine. Reaction R13363. No gene is listed for this step.
(8) L-Cystathionine <=> L-Homocysteine. L-Cystathionine + H2O <=> L-Homocysteine + Ammonia + Pyruvate (R01286, EC 4.4.1.13). Catalysed by cysteine-S-conjugate beta-lyase: FF32_08210.
(9) L-Homocysteine <=> L-Methionine. 5-Methyltetrahydrofolate + L-Homocysteine <=> Tetrahydrofolate + L-Methionine (R00946, EC 2.1.1.13). Catalysed by 5-methyltetrahydrofolate--homocysteine methyltransferase: FF32_15150. Alternatively: 5-Methyltetrahydropteroyltri-L-glutamate + L-Homocysteine <=> Tetrahydropteroyltri-L-glutamate + L-Methionine (R04405, EC 2.1.1.14). Catalysed by 5-methyltetrahydropteroyltriglutamate--homocysteine methyltransferase: FF32_02625.

## Cobalamin biosynthesis, cobyrinate a,c-diamide => cobalamin (module M00122, partly present)
(1) Cob(II)yrinate a,c diamide <=> Adenosyl cobyrinate a,c diamide. 2 ATP + 2 Cob(II)yrinate a,c diamide + [Reduced NADPH---hemoprotein reductase] <=> 2 Triphosphate + 2 Adenosyl cobyrinate a,c diamide + [Oxidized NADPH---hemoprotein reductase] (R12184, EC 2.5.1.17). Catalysed by cob(I)alamin adenosyltransferase: FF32_13105, FF32_17765.
(2) Adenosyl cobyrinate a,c diamide <=> Adenosyl cobyrinate hexaamide. Adenosyl cobyrinate a,c diamide + 4 L-Glutamine + 4 ATP + 4 H2O <=> Adenosyl cobyrinate hexaamide + 4 L-Glutamate + 4 Orthophosphate + 4 ADP (R05225, EC 6.3.5.10). Catalysed by adenosylcobyric acid synthase: FF32_13495.
(3) Adenosyl cobyrinate hexaamide <=> Adenosyl cobinamide. ATP + Adenosyl cobyrinate hexaamide + (R)-1-Aminopropan-2-ol <=> ADP + Orthophosphate + Adenosyl cobinamide (R07302, EC 6.3.1.10). Catalysed by adenosylcobinamide-phosphate synthase: FF32_13015.
(4) Adenosyl cobinamide <=> Adenosyl cobinamide phosphate. Adenosyl cobinamide + ATP <=> Adenosyl cobinamide phosphate + ADP (R05221, EC 2.7.1.156). Catalysed by adenosylcobinamide kinase / adenosylcobinamide-phosphate guanylyltransferase: FF32_13025, FF32_13045. Alternatively: Adenosyl cobinamide + GTP <=> Adenosyl cobinamide phosphate + GDP (R06558, EC 2.7.1.156). Catalysed by adenosylcobinamide kinase / adenosylcobinamide-phosphate guanylyltransferase: FF32_13025, FF32_13045.
* Alternative to steps 3-4: Adenosyl cobyrinate hexaamide <=> Adenosyl cobinamide phosphate. Adenosyl cobyrinate hexaamide + D-1-Aminopropan-2-ol O-phosphate + ATP <=> Adenosyl cobinamide phosphate + ADP + Orthophosphate (R06529, EC 6.3.1.10). Catalysed by adenosylcobinamide-phosphate synthase: FF32_13015.
(5) Adenosyl cobinamide phosphate <=> Adenosine-GDP-cobinamide. Adenosyl cobinamide phosphate + GTP <=> Adenosine-GDP-cobinamide + Diphosphate (R05222, EC 2.7.7.62). Catalysed by adenosylcobinamide kinase / adenosylcobinamide-phosphate guanylyltransferase: FF32_13025, FF32_13045.
(6) New starting compound: Dimethylbenzimidazole <=> N1-(5-Phospho-alpha-D-ribosyl)-5,6-dimethylbenzimidazole. Nicotinate D-ribonucleotide + Dimethylbenzimidazole <=> Nicotinate + N1-(5-Phospho-alpha-D-ribosyl)-5,6-dimethylbenzimidazole + H+ (R04148, EC 2.4.2.21). Catalysed by nicotinate-nucleotide--dimethylbenzimidazole phosphoribosyltransferase: FF32_13010.
(7) N1-(5-Phospho-alpha-D-ribosyl)-5,6-dimethylbenzimidazole <=> alpha-Ribazole. N1-(5-Phospho-alpha-D-ribosyl)-5,6-dimethylbenzimidazole + H2O <=> alpha-Ribazole + Orthophosphate (R04594, EC 3.1.3.73). Catalysed by alpha-ribazole phosphatase: FF32_07730, FF32_13040.
(8) Adenosine-GDP-cobinamide + alpha-Ribazole <=> Cobamide coenzyme. Reaction R05223. No gene is listed for this step.

## Reductive citrate cycle (Arnon-Buchanan cycle) (module M00173, partly present)
(1) Acetyl-CoA <=> Pyruvate. Reaction R01196 or R10866. No gene is listed for this step.
(2) Pyruvate <=> Phosphoenolpyruvate. ATP + Pyruvate + H2O <=> AMP + Phosphoenolpyruvate + Orthophosphate (R00199, EC 2.7.9.2). Catalysed by pyruvate, water dikinase: FF32_14240.
(3) Phosphoenolpyruvate <=> Oxaloacetate. Orthophosphate + Oxaloacetate <=> H2O + Phosphoenolpyruvate + CO2 (R00345, EC 4.1.1.31). Catalysed by phosphoenolpyruvate carboxylase: FF32_17025.
(4) Oxaloacetate <=> (S)-Malate. Reaction R00342 (FF32_18625), as in step 10 of module M00009.
(5) (S)-Malate <=> Fumarate. Reaction R01082 (FF32_15370, aspA), as in step 9 of module M00009.
(6) Fumarate <=> Succinate. Reaction R02164 (sdhA, sdhB, FF32_11165, FF32_11170), as in step 8 of module M00009.
(7) Succinate <=> Succinyl-CoA. Reaction R00405 (FF32_11205, sucC), as in step 7 of module M00009.
(8) Succinyl-CoA <=> 2-Oxoglutarate. Reaction R01197. No gene is listed for this step.
(9) 2-Oxoglutarate <=> Isocitrate. Reaction R00267 (FF32_11420), as in step 3 of module M00009.
(10) Isocitrate <=> cis-Aconitate. Reaction R01900 (FF32_14260, FF32_03090), as in step 2 of module M00009.
(11) cis-Aconitate <=> Citrate. Reaction R01325 (FF32_14260, FF32_03090), as in step 2 of module M00009.
(12) Citrate <=> (3S)-Citryl-CoA. Reaction R01322. No gene is listed for this step.
(13) (3S)-Citryl-CoA <=> Oxaloacetate + Acetyl-CoA. Reaction R00354. No gene is listed for this step.

## Catechol meta-cleavage, catechol => acetyl-CoA / 4-methylcatechol => propanoyl-CoA (module M00569, partly present)
(1) Catechol <=> 2-Hydroxymuconate semialdehyde. Reaction R00816. No gene is listed for this step.
(2) 2-Hydroxymuconate semialdehyde <=> 2-Hydroxymuconate. 2-Hydroxymuconate semialdehyde + NAD+ + H2O <=> 2-Hydroxymuconate + NADH + H+ (R02762, EC 1.2.1.85). Catalysed by aminomuconate-semialdehyde/2-hydroxymuconate-6-semialdehyde dehydrogenase: FF32_08345.
(3) 2-Hydroxymuconate <=> gamma-Oxalocrotonate (R03966, EC 5.3.2.6). Catalysed by 4-oxalocrotonate tautomerase: FF32_10190.
(4) gamma-Oxalocrotonate <=> 2-Hydroxy-2,4-pentadienoate. gamma-Oxalocrotonate <=> 2-Hydroxy-2,4-pentadienoate + CO2 (R02602, EC 4.1.1.77). Catalysed by 2-oxo-3-hexenedioate decarboxylase: FF32_08365.
(5) 2-Hydroxy-2,4-pentadienoate <=> 4-Hydroxy-2-oxopentanoate. 2-Hydroxy-2,4-pentadienoate + H2O <=> 4-Hydroxy-2-oxopentanoate (R02601, EC 4.2.1.80). Catalysed by 2-keto-4-pentenoate hydratase: FF32_08350.
(6) 4-Hydroxy-2-oxopentanoate <=> Pyruvate + Acetaldehyde. Acetaldehyde + Pyruvate <=> 4-Hydroxy-2-oxopentanoate (R00750, EC 4.1.3.39). Catalysed by 4-hydroxy 2-oxovalerate aldolase: FF32_08360.
(7) Acetaldehyde <=> Acetyl-CoA. Acetaldehyde + CoA + NAD+ <=> Acetyl-CoA + NADH + H+ (R00228, EC 1.2.1.10). Catalysed by acetaldehyde dehydrogenase: FF32_08355.
(8) New starting compound: 4-Methylcatechol <=> 2-Hydroxy-5-methyl-cis,cis-muconic semialdehyde. Reaction R05295. No gene is listed for this step.
(9) 2-Hydroxy-5-methyl-cis,cis-muconic semialdehyde <=> 2-Hydroxy-5-methyl-cis,cis-muconate. 2-Hydroxy-5-methyl-cis,cis-muconic semialdehyde + NAD+ + H2O <=> 2-Hydroxy-5-methyl-cis,cis-muconate + NADH + H+ (R05353, EC 1.2.1.85). Catalysed by aminomuconate-semialdehyde/2-hydroxymuconate-6-semialdehyde dehydrogenase: FF32_08345.
(10) 2-Hydroxy-5-methyl-cis,cis-muconate <=> 2-Oxo-5-methyl-cis-muconate (R05389, EC 5.3.2.6). Catalysed by 4-oxalocrotonate tautomerase: FF32_10190.
(11) 2-Oxo-5-methyl-cis-muconate <=> 2-Hydroxy-cis-hex-2,4-dienoate. 2-Oxo-5-methyl-cis-muconate <=> 2-Hydroxy-cis-hex-2,4-dienoate + CO2 (R05374, EC 4.1.1.77). Catalysed by 2-oxo-3-hexenedioate decarboxylase: FF32_08365.
(12) 2-Hydroxy-cis-hex-2,4-dienoate <=> 4-Hydroxy-2-oxohexanoic acid. Reaction R05864. No gene is listed for this step.
(13) 4-Hydroxy-2-oxohexanoic acid <=> Pyruvate + Propanal. Reaction R05298. No gene is listed for this step.
(14) Propanal <=> Propanoyl-CoA. Reaction R09097. No gene is listed for this step.

## Phenylacetate degradation, phenylaxetate => acetyl-CoA/succinyl-CoA (module M00878, partly present)
(1) Phenylacetic acid <=> Phenylacetyl-CoA. ATP + Phenylacetic acid + CoA <=> AMP + Diphosphate + Phenylacetyl-CoA (R02539, EC 6.2.1.30). Catalysed by phenylacetate-CoA ligase: FF32_04575.
(2) Phenylacetyl-CoA <=> 2-(1,2-Epoxy-1,2-dihydrophenyl)acetyl-CoA. Phenylacetyl-CoA + Oxygen + NADPH + H+ <=> 2-(1,2-Epoxy-1,2-dihydrophenyl)acetyl-CoA + H2O + NADP+ (R09838, EC 1.14.13.149). Catalysed by ring-1,2-phenylacetyl-CoA epoxidase subunit PaaA: FF32_04580; ring-1,2-phenylacetyl-CoA epoxidase subunit PaaB: paaB (FF32_04585); ring-1,2-phenylacetyl-CoA epoxidase subunit PaaC: FF32_04590; ring-1,2-phenylacetyl-CoA epoxidase subunit PaaD: FF32_04595; ring-1,2-phenylacetyl-CoA epoxidase subunit PaaE: FF32_04600.
(3) 2-(1,2-Epoxy-1,2-dihydrophenyl)acetyl-CoA <=> 2-Oxepin-2(3H)-ylideneacetyl-CoA (R09837, EC 5.3.3.18). Catalysed by 2-(1,2-epoxy-1,2-dihydrophenyl)acetyl-CoA isomerase: FF32_04555.
(4) 2-Oxepin-2(3H)-ylideneacetyl-CoA <=> 3-Oxo-5,6-dehydrosuberyl-CoA semialdehyde. 2-Oxepin-2(3H)-ylideneacetyl-CoA + H2O <=> 3-Oxo-5,6-dehydrosuberyl-CoA semialdehyde (R09836, EC 3.3.2.12). Catalysed by oxepin-CoA hydrolase / 3-oxo-5,6-dehydrosuberyl-CoA semialdehyde dehydrogenase: FF32_04605.
(5) 3-Oxo-5,6-dehydrosuberyl-CoA semialdehyde <=> 3-Oxo-5,6-dehydrosuberyl-CoA. 3-Oxo-5,6-dehydrosuberyl-CoA semialdehyde + NADP+ + H2O <=> 3-Oxo-5,6-dehydrosuberyl-CoA + NADPH + H+ (R09820, EC 1.2.1.91). Catalysed by oxepin-CoA hydrolase / 3-oxo-5,6-dehydrosuberyl-CoA semialdehyde dehydrogenase: FF32_04605.
(6) 3-Oxo-5,6-dehydrosuberyl-CoA <=> 5-Carboxy-2-pentenoyl-CoA. 3-Oxo-5,6-dehydrosuberyl-CoA + CoA <=> 5-Carboxy-2-pentenoyl-CoA + Acetyl-CoA (R09839, EC 2.3.1.223). Catalysed by 2-(1,2-epoxy-1,2-dihydrophenyl)acetyl-CoA isomerase: FF32_04555.
(7) 5-Carboxy-2-pentenoyl-CoA <=> (3S)-3-Hydroxyadipyl-CoA. 5-Carboxy-2-pentenoyl-CoA + H2O <=> (3S)-3-Hydroxyadipyl-CoA (R06942, EC 4.2.1.17). Catalysed by enoyl-CoA hydratase: FF32_04550; 3-hydroxyacyl-CoA dehydrogenase / enoyl-CoA hydratase / 3-hydroxybutyryl-CoA epimerase / enoyl-CoA isomerase: fadB.
(8) (3S)-3-Hydroxyadipyl-CoA <=> 3-Oxoadipyl-CoA. (3S)-3-Hydroxyadipyl-CoA + NAD+ <=> 3-Oxoadipyl-CoA + NADH + H+ (R06941, EC 1.1.1.157, 1.1.1.35). Catalysed by 3-hydroxybutyryl-CoA dehydrogenase: FF32_04560, FF32_10885; 3-hydroxyacyl-CoA dehydrogenase / enoyl-CoA hydratase / 3-hydroxybutyryl-CoA epimerase / enoyl-CoA isomerase: fadB.
(9) 3-Oxoadipyl-CoA <=> Succinyl-CoA. Succinyl-CoA + Acetyl-CoA <=> CoA + 3-Oxoadipyl-CoA (R00829, EC 2.3.1.16). Catalysed by acetyl-CoA acyltransferase: FF32_07595, fadA.

## Lysine degradation, bacteria, L-lysine => glutarate => succinate/acetyl-CoA (module M00957, partly present)
(1) L-Lysine <=> 5-Aminopentanamide. Reaction R00449. No gene is listed for this step.
(2) 5-Aminopentanamide <=> 5-Aminopentanoate. Reaction R02273. No gene is listed for this step.
(3) 5-Aminopentanoate <=> 5-Oxopentanoate. 5-Aminopentanoate + 2-Oxoglutarate <=> 5-Oxopentanoate + L-Glutamate (R02274, EC 2.6.1.48). Catalysed by 4-aminobutyrate aminotransferase / (S)-3-amino-2-methylpropionate transaminase / 5-aminovalerate transaminase: FF32_03725, FF32_09580.
(4) 5-Oxopentanoate <=> Glutarate. 5-Oxopentanoate + NAD+ + H2O <=> Glutarate + NADH + H+ (R02401, EC 1.2.1.20). Catalysed by succinate-semialdehyde dehydrogenase / glutarate-semialdehyde dehydrogenase: FF32_01110, gabD.
(5) Glutarate + 2-Oxoglutarate <=> (S)-2-Hydroxyglutarate + Succinate. Glutarate + 2-Oxoglutarate + Oxygen <=> (S)-2-Hydroxyglutarate + Succinate + CO2 (R12216, EC 1.14.11.64). Catalysed by glutarate dioxygenase: FF32_16800.
(6) (S)-2-Hydroxyglutarate <=> 2-Oxoglutarate. (S)-2-Hydroxyglutarate + Quinone <=> 2-Oxoglutarate + Hydroquinone (R12217, EC 1.1.5.13). Catalysed by (S)-2-hydroxyglutarate dehydrogenase: FF32_16805.
(7) From the product of step 4: Glutarate <=> Glutaryl-CoA. Glutarate + Succinyl-CoA <=> Glutaryl-CoA + Succinate (R13035, EC 2.8.3.-). Catalysed by glutaryl-CoA transferase: FF32_09590.
(8) Glutaryl-CoA <=> Crotonoyl-CoA. Glutaryl-CoA + Electron-transferring flavoprotein <=> Crotonoyl-CoA + Reduced electron-transferring flavoprotein + CO2 (R02488, EC 1.3.8.6). Catalysed by glutaryl-CoA dehydrogenase: FF32_09595.
(9) Crotonoyl-CoA <=> (S)-3-Hydroxybutanoyl-CoA. Reaction R03026 (FF32_04550, FF32_10890, fadB), as in step 26 of module M00087.
(10) (S)-3-Hydroxybutanoyl-CoA <=> Acetoacetyl-CoA. Reaction R01975 (fadB), as in step 27 of module M00087.
(11) Acetoacetyl-CoA <=> Acetyl-CoA. Reaction R00238 (FF32_08005, FF32_12365, FF32_12470, FF32_07595, fadA), as in step 28 of module M00087.

## C5 isoprenoid biosynthesis, non-mevalonate pathway (module M00096, partly present)
(1) D-Glyceraldehyde 3-phosphate + Pyruvate <=> 1-Deoxy-D-xylulose 5-phosphate. Pyruvate + D-Glyceraldehyde 3-phosphate <=> 1-Deoxy-D-xylulose 5-phosphate + CO2 (R05636, EC 2.2.1.7). Catalysed by 1-deoxy-D-xylulose-5-phosphate synthase: FF32_05245.
(2) 1-Deoxy-D-xylulose 5-phosphate <=> 2-C-Methyl-D-erythritol 4-phosphate. 2-C-Methyl-D-erythritol 4-phosphate + NADP+ <=> 1-Deoxy-D-xylulose 5-phosphate + NADPH + H+ (R05688, EC 1.1.1.267). Catalysed by 1-deoxy-D-xylulose-5-phosphate reductoisomerase: FF32_08840.
(3) 2-C-Methyl-D-erythritol 4-phosphate <=> 4-(Cytidine 5'-diphospho)-2-C-methyl-D-erythritol. 2-C-Methyl-D-erythritol 4-phosphate + CTP <=> 4-(Cytidine 5'-diphospho)-2-C-methyl-D-erythritol + Diphosphate (R05633, EC 2.7.7.60). Catalysed by 2-C-methyl-D-erythritol 4-phosphate cytidylyltransferase: FF32_01630.
(4) 4-(Cytidine 5'-diphospho)-2-C-methyl-D-erythritol <=> 2-Phospho-4-(cytidine 5'-diphospho)-2-C-methyl-D-erythritol. 4-(Cytidine 5'-diphospho)-2-C-methyl-D-erythritol + ATP <=> 2-Phospho-4-(cytidine 5'-diphospho)-2-C-methyl-D-erythritol + ADP (R05634, EC 2.7.1.148). Catalysed by 4-diphosphocytidyl-2-C-methyl-D-erythritol kinase: FF32_11820.
(5) 2-Phospho-4-(cytidine 5'-diphospho)-2-C-methyl-D-erythritol <=> 2-C-Methyl-D-erythritol 2,4-cyclodiphosphate. 2-Phospho-4-(cytidine 5'-diphospho)-2-C-methyl-D-erythritol <=> 2-C-Methyl-D-erythritol 2,4-cyclodiphosphate + CMP (R05637, EC 4.6.1.12). Catalysed by 2-C-methyl-D-erythritol 2,4-cyclodiphosphate synthase: ispF (FF32_01625).
(6) 2-C-Methyl-D-erythritol 2,4-cyclodiphosphate <=> 1-Hydroxy-2-methyl-2-butenyl 4-diphosphate. 2-C-Methyl-D-erythritol 2,4-cyclodiphosphate + 2 Reduced ferredoxin <=> 1-Hydroxy-2-methyl-2-butenyl 4-diphosphate + H2O + 2 Oxidized ferredoxin (R08689, EC 1.17.7.1). Catalysed by (E)-4-hydroxy-3-methylbut-2-enyl-diphosphate synthase: FF32_09315. Alternatively: 1-Hydroxy-2-methyl-2-butenyl 4-diphosphate + H2O + Oxidized flavodoxin <=> 2-C-Methyl-D-erythritol 2,4-cyclodiphosphate + Reduced flavodoxin (R10859, EC 1.17.7.3). Catalysed by (E)-4-hydroxy-3-methylbut-2-enyl-diphosphate synthase: FF32_09315.
(7) 1-Hydroxy-2-methyl-2-butenyl 4-diphosphate <=> Isopentenyl diphosphate. 1-Hydroxy-2-methyl-2-butenyl 4-diphosphate + 2 Reduced ferredoxin + 2 H+ <=> Isopentenyl diphosphate + 2 Oxidized ferredoxin + H2O (R05884, EC 1.17.7.4). Catalysed by 4-hydroxy-3-methylbut-2-en-1-yl diphosphate reductase: ispH (FF32_03130).
(8) Isopentenyl diphosphate <=> Dimethylallyl diphosphate. Reaction R01123. No gene is listed for this step.

## Lysine degradation, bacteria, L-lysine => D-lysine => succinate (module M00960, partly present)
(1) L-Lysine <=> D-Lysine (R00460, EC 5.1.1.10). Catalysed by amino-acid racemase: FF32_10940; amino-acid racemase: FF32_18150.
(2) D-Lysine <=> 6-Amino-2-oxohexanoate (R13034). Catalysed by D-lysine oxidase: FF32_15415.
(3) 6-Amino-2-oxohexanoate <=> Delta1-Piperideine-2-carboxylate. 6-Amino-2-oxohexanoate <=> Delta1-Piperideine-2-carboxylate + H2O (R04175). Non-enzymatic.
(4) Delta1-Piperideine-2-carboxylate <=> L-Pipecolate. Reaction R02203. No gene is listed for this step.
(5) L-Pipecolate <=> (S)-2,3,4,5-Tetrahydropyridine-2-carboxylate. (S)-2,3,4,5-Tetrahydropyridine-2-carboxylate <=> L-Pipecolate (R08414). Catalysed by L-pipecolate oxidase: FF32_04405.
(6) (S)-2,3,4,5-Tetrahydropyridine-2-carboxylate <=> L-2-Aminoadipate 6-semialdehyde. Reaction R02317. No gene is listed for this step.
(7) L-2-Aminoadipate 6-semialdehyde <=> L-2-Aminoadipate (R13037). Catalysed by L-aminoadipate-semialdehyde dehydrogenase: FF32_04395.
(8) L-2-Aminoadipate <=> 2-Oxoadipate. L-2-Aminoadipate + 2-Oxoglutarate <=> 2-Oxoadipate + L-Glutamate (R01939, EC 2.6.1.39). Catalysed by 2-aminoadipate transaminase: FF32_04420.
(9) 2-Oxoadipate <=> (R)-2-Hydroxyglutarate. 2-Oxoadipate + Oxygen <=> (R)-2-Hydroxyglutarate + CO2 (R13011, EC 1.13.11.93). Catalysed by 2-oxoadipate dioxygenase/decarboxylase: FF32_04410.
(10) (R)-2-Hydroxyglutarate <=> 2-Oxoglutarate (R13036, EC 1.1.-.-). Catalysed by (R)-2-hydroxyglutarate dehydrogenase: FF32_04415, FF32_12040.
(11) 2-Oxoglutarate <=> Succinate. Reaction R12216 (FF32_16800), as in step 5 of module M00957.

## Riboflavin biosynthesis, plants and bacteria, GTP => riboflavin/FMN/FAD (module M00125, partly present)
(1) GTP <=> 2,5-Diamino-6-(5-phospho-D-ribosylamino)pyrimidin-4(3H)-one. GTP + 4 H2O <=> Formate + 2,5-Diamino-6-(5-phospho-D-ribosylamino)pyrimidin-4(3H)-one + 2 Orthophosphate (R00425, EC 3.5.4.25). Catalysed by GTP cyclohydrolase II: FF32_05275, FF32_10790; 3,4-dihydroxy 2-butanone 4-phosphate synthase / GTP cyclohydrolase II: FF32_18735.
(2) 2,5-Diamino-6-(5-phospho-D-ribosylamino)pyrimidin-4(3H)-one <=> 5-Amino-6-(5'-phosphoribosylamino)uracil. Reaction R03459. No gene is listed for this step.
(3) 5-Amino-6-(5'-phosphoribosylamino)uracil <=> 5-Amino-6-(5'-phospho-D-ribitylamino)uracil. Reaction R03458. No gene is listed for this step.
(4) 5-Amino-6-(5'-phospho-D-ribitylamino)uracil <=> 5-Amino-6-(1-D-ribitylamino)uracil. 5-Amino-6-(5'-phospho-D-ribitylamino)uracil + H2O <=> 5-Amino-6-(1-D-ribitylamino)uracil + Orthophosphate (R07280, EC 3.1.3.104). Catalysed by FMN hydrolase / 5-amino-6-(5-phospho-D-ribitylamino)uracil phosphatase: FF32_05585.
(5) New starting compound: D-Ribulose 5-phosphate <=> L-3,4-Dihydroxybutan-2-one 4-phosphate. D-Ribulose 5-phosphate <=> L-3,4-Dihydroxybutan-2-one 4-phosphate + Formate (R07281, EC 4.1.99.12). Catalysed by 3,4-dihydroxy 2-butanone 4-phosphate synthase / GTP cyclohydrolase II: FF32_18735.
(6) 5-Amino-6-(1-D-ribitylamino)uracil + L-3,4-Dihydroxybutan-2-one 4-phosphate <=> 6,7-Dimethyl-8-(D-ribityl)lumazine. 5-Amino-6-(1-D-ribitylamino)uracil + L-3,4-Dihydroxybutan-2-one 4-phosphate <=> 6,7-Dimethyl-8-(D-ribityl)lumazine + 2 H2O + Orthophosphate (R04457, EC 2.5.1.78). Catalysed by 6,7-dimethyl-8-ribityllumazine synthase: FF32_03610, FF32_18730.
(7) 6,7-Dimethyl-8-(D-ribityl)lumazine <=> Riboflavin. 2 6,7-Dimethyl-8-(D-ribityl)lumazine <=> Riboflavin + 5-Amino-6-(1-D-ribitylamino)uracil (R00066, EC 2.5.1.9). Catalysed by riboflavin synthase: FF32_14145.
(8) Riboflavin <=> FMN. ATP + Riboflavin <=> ADP + FMN (R00549, EC 2.7.1.26). Catalysed by riboflavin kinase / FMN adenylyltransferase: FF32_03150.
(9) FMN <=> FAD. ATP + FMN <=> Diphosphate + FAD (R00161, EC 2.7.7.2). Catalysed by riboflavin kinase / FMN adenylyltransferase: FF32_03150.

## Formaldehyde assimilation, serine pathway (module M00346, partly present)
(1) Glycine <=> L-Serine. Reaction R00945 (glyA), as in step 4 of module M00975.
(2) L-Serine <=> Hydroxypyruvate. Reaction R00588. No gene is listed for this step.
(3) Hydroxypyruvate <=> D-Glycerate. D-Glycerate + NAD+ <=> Hydroxypyruvate + NADH + H+ (R01388, EC 1.1.1.29, 1.1.1.81). Catalysed by glycerate dehydrogenase: FF32_15340; glyoxylate/hydroxypyruvate reductase: FF32_01835.
(4) D-Glycerate <=> 2-Phospho-D-glycerate. D-Glycerate + ATP <=> 2-Phospho-D-glycerate + ADP (R08572, EC 2.7.1.165). Catalysed by glycerate 2-kinase: FF32_02800; glycerate 2-kinase: FF32_12755.
(5) 2-Phospho-D-glycerate <=> Phosphoenolpyruvate. Reaction R00658 (eno), as in step 9 of module M00001.
(6) Phosphoenolpyruvate <=> Oxaloacetate. Reaction R00345 (FF32_17025), as in step 3 of module M00173.
(7) Oxaloacetate <=> (S)-Malate. Reaction R00342 (FF32_18625), as in step 10 of module M00009.
(8) (S)-Malate <=> L-Malyl-CoA. Reaction R01256. No gene is listed for this step.
(9) L-Malyl-CoA <=> Glyoxylate. Reaction R00473. No gene is listed for this step.
(10) Glyoxylate <=> Glycine. Reaction R00588. No gene is listed for this step.

## De novo pyrimidine biosynthesis, glutamine (+ PRPP) => UMP (module M00051, partly present)
(1) L-Glutamine <=> Carbamoyl phosphate. 2 ATP + L-Glutamine + HCO3- + H2O <=> 2 ADP + Orthophosphate + L-Glutamate + Carbamoyl phosphate (R00575, EC 6.3.5.5). Catalysed by carbamoyl-phosphate synthase large subunit: carB (FF32_07910); carbamoyl-phosphate synthase small subunit: FF32_07905.
(2) Carbamoyl phosphate <=> N-Carbamoyl-L-aspartate. Carbamoyl phosphate + L-Aspartate <=> Orthophosphate + N-Carbamoyl-L-aspartate (R01397, EC 2.1.3.2). Catalysed by aspartate carbamoyltransferase catalytic subunit: FF32_06450.
(3) N-Carbamoyl-L-aspartate <=> (S)-Dihydroorotate. (S)-Dihydroorotate + H2O <=> N-Carbamoyl-L-aspartate (R01993, EC 3.5.2.3). Catalysed by dihydroorotase: FF32_15450.
(4) (S)-Dihydroorotate <=> Orotate. (S)-Dihydroorotate + Quinone <=> Orotate + Hydroquinone (R01868, EC 1.3.5.2). Catalysed by dihydroorotate dehydrogenase: FF32_11485.
(5) Orotate + 5-Phospho-alpha-D-ribose 1-diphosphate <=> Orotidine 5'-phosphate. Orotidine 5'-phosphate + Diphosphate <=> Orotate + 5-Phospho-alpha-D-ribose 1-diphosphate (R01870, EC 2.4.2.10). Catalysed by orotate phosphoribosyltransferase: FF32_06010.
(6) Orotidine 5'-phosphate <=> UMP. Orotidine 5'-phosphate <=> UMP + CO2 (R00965, EC 4.1.1.23). Catalysed by orotidine-5'-phosphate decarboxylase: FF32_12120.

## NAD biosynthesis, tryptophan => quinolinate => NAD (module M00912, partly present)
(1) L-Tryptophan <=> L-Formylkynurenine. L-Tryptophan + Oxygen <=> L-Formylkynurenine (R00678, EC 1.13.11.11). Catalysed by tryptophan 2,3-dioxygenase: FF32_05660.
(2) L-Formylkynurenine <=> L-Kynurenine. Reaction R01959. No gene is listed for this step.
(3) L-Kynurenine <=> 3-Hydroxy-L-kynurenine. Reaction R01960. No gene is listed for this step.
(4) 3-Hydroxy-L-kynurenine <=> 3-Hydroxyanthranilate. 3-Hydroxy-L-kynurenine + H2O <=> 3-Hydroxyanthranilate + L-Alanine (R02668, EC 3.7.1.3). Catalysed by kynureninase: FF32_08420.
(5) 3-Hydroxyanthranilate <=> 2-Amino-3-carboxymuconate semialdehyde. 3-Hydroxyanthranilate + Oxygen <=> 2-Amino-3-carboxymuconate semialdehyde (R02665, EC 1.13.11.6). Catalysed by 3-hydroxyanthranilate 3,4-dioxygenase: FF32_08375.
(6) 2-Amino-3-carboxymuconate semialdehyde <=> Quinolinate. Quinolinate + H2O <=> 2-Amino-3-carboxymuconate semialdehyde (R04293). Non-enzymatic.
(7) Quinolinate <=> Nicotinate D-ribonucleotide. Reaction R03348 (FF32_02300), as in step 3 of module M00115.
(8) Nicotinate D-ribonucleotide <=> Deamino-NAD+. Reaction R03005 (FF32_13630, FF32_15355), as in step 4 of module M00115.
(9) Deamino-NAD+ <=> NAD+. Reaction R00257 (FF32_03065), as in step 5 of module M00115.

## Thiamine biosynthesis, prokaryotes, AIR (+ DXP/glycine) => TMP/TPP (module M00895, partly present)
(1) Sulfur-carrier protein <=> Adenylyl-[sulfur-carrier protein]. Reaction R07459. No gene is listed for this step.
(2) Adenylyl-[sulfur-carrier protein] <=> Thiocarboxy-[sulfur-carrier protein]. Reaction R07461. No gene is listed for this step.
(3) New starting compound: Glycine <=> Iminoglycine. Glycine + Oxygen <=> Iminoglycine + Hydrogen peroxide (R07463, EC 1.4.3.19). Catalysed by glycine oxidase: FF32_03075.
(4) 1-Deoxy-D-xylulose 5-phosphate + Iminoglycine + Thiocarboxy-[sulfur-carrier protein] <=> 2-[(2R,5Z)-2-Carboxy-4-methylthiazol-5(2H)-ylidene]ethyl phosphate. 1-Deoxy-D-xylulose 5-phosphate + Iminoglycine + Thiocarboxy-[sulfur-carrier protein] <=> 2-[(2R,5Z)-2-Carboxy-4-methylthiazol-5(2H)-ylidene]ethyl phosphate + Sulfur-carrier protein + 2 H2O (R10247, EC 2.8.1.10). Catalysed by thiazole synthase: FF32_05460.
(5) 2-[(2R,5Z)-2-Carboxy-4-methylthiazol-5(2H)-ylidene]ethyl phosphate <=> 2-(2-Carboxy-4-methylthiazol-5-yl)ethyl phosphate. Reaction R09977. No gene is listed for this step.
(6) New starting compound: Aminoimidazole ribotide <=> 4-Amino-2-methyl-5-(phosphooxymethyl)pyrimidine. Aminoimidazole ribotide + S-Adenosyl-L-methionine <=> 4-Amino-2-methyl-5-(phosphooxymethyl)pyrimidine + 5'-Deoxyadenosine + L-Methionine + Formate + CO (R03472, EC 4.1.99.17). Catalysed by phosphomethylpyrimidine synthase: FF32_10705.
(7) 4-Amino-2-methyl-5-(phosphooxymethyl)pyrimidine <=> 4-Amino-5-hydroxymethyl-2-methylpyrimidine diphosphate. Reaction R04509 (FF32_05545, FF32_06180), as in step 3 of module M00899.
(8) 4-Amino-5-hydroxymethyl-2-methylpyrimidine diphosphate + 2-(2-Carboxy-4-methylthiazol-5-yl)ethyl phosphate <=> Thiamin monophosphate. 4-Amino-5-hydroxymethyl-2-methylpyrimidine diphosphate + 2-(2-Carboxy-4-methylthiazol-5-yl)ethyl phosphate <=> Thiamin monophosphate + Diphosphate + CO2 (R10712, EC 2.5.1.3). Catalysed by thiamine-phosphate pyrophosphorylase: FF32_07345.
(9) Thiamin monophosphate <=> Thiamin diphosphate. ATP + Thiamin monophosphate <=> ADP + Thiamin diphosphate (R00617, EC 2.7.4.16). Catalysed by thiamine-monophosphate kinase: FF32_18720.

## Tryptophan metabolism, tryptophan => kynurenine => 2-aminomuconate (module M00038, partly present)
(1) L-Tryptophan <=> L-Formylkynurenine. Reaction R00678 (FF32_05660), as in step 1 of module M00912.
(2) L-Formylkynurenine <=> L-Kynurenine. Reaction R01959. No gene is listed for this step.
(3) L-Kynurenine <=> 3-Hydroxy-L-kynurenine. Reaction R01960. No gene is listed for this step.
(4) 3-Hydroxy-L-kynurenine <=> 3-Hydroxyanthranilate. Reaction R02668 (FF32_08420), as in step 4 of module M00912.
(5) 3-Hydroxyanthranilate <=> 2-Amino-3-carboxymuconate semialdehyde. Reaction R02665 (FF32_08375), as in step 5 of module M00912.
(6) 2-Amino-3-carboxymuconate semialdehyde <=> 2-Aminomuconate semialdehyde. 2-Amino-3-carboxymuconate semialdehyde <=> 2-Aminomuconate semialdehyde + CO2 (R04323, EC 4.1.1.45). Catalysed by aminocarboxymuconate-semialdehyde decarboxylase: FF32_08380.
(7) 2-Aminomuconate semialdehyde <=> 2-Aminomuconate. 2-Aminomuconate semialdehyde + NAD+ + H2O <=> 2-Aminomuconate + H+ + NADH (R03889, EC 1.2.1.32). Catalysed by aminomuconate-semialdehyde/2-hydroxymuconate-6-semialdehyde dehydrogenase: FF32_08345.

## Tyrosine degradation, tyrosine => homogentisate (module M00044, partly present)
(1) L-Tyrosine <=> 3-(4-Hydroxyphenyl)pyruvate. L-Tyrosine + 2-Oxoglutarate <=> 3-(4-Hydroxyphenyl)pyruvate + L-Glutamate (R00734, EC 2.6.1.1, 2.6.1.9). Catalysed by aspartate aminotransferase: FF32_14045; histidinol-phosphate aminotransferase: FF32_02990, FF32_09465.
(2) 3-(4-Hydroxyphenyl)pyruvate <=> Homogentisate. 3-(4-Hydroxyphenyl)pyruvate + Oxygen <=> Homogentisate + CO2 (R02521, EC 1.13.11.27). Catalysed by 4-hydroxyphenylpyruvate dioxygenase: FF32_04700.
(3) Homogentisate <=> 4-Maleylacetoacetate. Homogentisate + Oxygen <=> 4-Maleylacetoacetate (R02519, EC 1.13.11.5). Catalysed by homogentisate 1,2-dioxygenase: FF32_04645.
(4) 4-Maleylacetoacetate <=> 4-Fumarylacetoacetate (R03181, EC 5.2.1.2). Catalysed by maleylacetoacetate isomerase: FF32_04655.
